Vitamin B12 and protoheme metabolism in an organism or community that the file does not name
Subsystem of SRR9220099.asm1 (Gibbons-Lab/2021_microbiome_course_data), a genome-scale metabolic model of an organism or community that the file does not name. It holds 3 reactions and 2 genes.
The model file names no subsystems; reactions are grouped by the subsystem or pathway that their identifiers have in BiGG, VMH, KEGG or MetaCyc, so a group may be only a fragment of its pathway.

1. GDOCBIK
   Adenosyl cobinamide + GTP ⇌ Adenosyl cobinamide phosphate + GDP + H+  (cytosol)
   Genes: k141_89_31

2. SAMU3
   S-Adenosyl-L-methionine + 7 H+ + Uroporphyrinogen III → S-Adenosyl-L-homocysteine + Precorrin-1  (cytosol)
   Genes: k141_36_59

3. ALMPC
   S-Adenosyl-L-methionine + Precorrin-1 → S-Adenosyl-L-homocysteine + Dihydrosirohydrochlorin + 8 H+  (cytosol)
   Genes: k141_36_59

Genes: k141_36_59, k141_89_31